# Cardiolipin Biosynthesis CL(a-15:0/17:0/i-19:0/i-19:0) (SMP0224588)

Organism: Homo sapiens
Category: Metabolite Pathway / Metabolic

## Description
Cardiolipin (CL) is an important component of the inner mitochondrial membrane where it constitutes about 20% of the total lipid composition. It is essential for the optimal function of numerous enzymes that are involved in mitochondrial energy metabolism (Wikipedia). Cardiolipin biosynthesis occurs mainly in the mitochondria, but there also exists an alternative synthesis route for CDP-diacylglycerol that takes place in the endoplasmic reticulum. This second route may supplement this pathway. All membrane-localized enzymes are coloured dark green in the image. First, dihydroxyacetone phosphate (or glycerone phosphate) from glycolysis is used by the cytosolic enzyme glycerol-3-phosphate dehydrogenase [NAD(+)] to synthesize sn-glycerol 3-phosphate. Second, the mitochondrial outer membrane enzyme glycerol-3-phosphate acyltransferase esterifies an acyl-group to the sn-1 position of sn-glycerol 3-phosphate to form 1-acyl-sn-glycerol 3-phosphate (lysophosphatidic acid or LPA). Third, the enzyme 1-acyl-sn-glycerol-3-phosphate acyltransferase converts LPA into phosphatidic acid (PA or 1,2-diacyl-sn-glycerol 3-phosphate) by esterifying an acyl-group to the sn-2 position of the glycerol backbone. PA is then transferred to the inner mitochondrial membrane to continue cardiolipin synthesis. Fourth, magnesium-dependent phosphatidate cytidylyltransferase catalyzes the conversion of PA into CDP-diacylglycerol. Fifth, CDP-diacylglycerol--glycerol-3-phosphate 3-phosphatidyltransferase synthesizes phosphatidylglycerophosphate (PGP). Sixth, phosphatidylglycerophosphatase and protein-tyrosine phosphatase dephosphorylates PGP to form phosphatidylglycerol (PG). Last, cardiolipin synthase catalyzes the synthesis of cardiolipin by transferring a phosphatidyl group from a second CDP-diacylglycerol to PG. It requires a divalent metal cation cofactor.

## Proteins
Glycerol-3-phosphate dehydrogenase [NAD(+)], cytoplasmic (GPD1, P21695); 1-Acyl-sn-glycerol-3-phosphate acyltransferase epsilon (AGPAT5, Q9NUQ2); Phosphatidate cytidylyltransferase 2 (CDS2, O95674); CDP-diacylglycerol--glycerol-3-phosphate 3-phosphatidyltransferase, mitochondrial (PGS1, Q32NB8); Phosphatidylglycerophosphatase and protein-tyrosine phosphatase 1 (PTPMT1, Q8WUK0); Cardiolipin synthase (CRLS1, Q9UJA2); Glycerol-3-phosphate acyltransferase

## Genes in the diagram
GPAM

## Metabolites
Anteisopentadecanoyl-CoA; CDP-DG(i-19:0/i-19:0); Coenzyme A; Cytidine monophosphate; Cytidine triphosphate; Dihydroxyacetone phosphate; Glycerol 3-phosphate; Heptadecanoyl-CoA; Hydrogen Ion; NAD; NADH; PG(16:0/16:0); Phosphate; Pyrophosphate; Water

## Reactions among these elements
1. Dihydroxyacetone phosphate + NADH => Glycerol 3-phosphate + NAD; catalyst: Glycerol-3-phosphate dehydrogenase [NAD(+)], cytoplasmic (GPD1)

## References
PMID 16678169, PMID 21173190, PMID 22409430, PMID 16460752, PMID 24549054, PMID 7772607, PMID 14702039, PMID 17974005